Organism: Escherichia coli S88
Category: Metabolite Pathway / Metabolic

Summary
The sulfur metabolism pathway starts in three possible ways. The first is the uptake of sulfate through an active transport reaction via a sulfate transport system containing an ATP-binding protein which hydrolyses ATP. Sulfate is converted by the sulfate adenylyltransferase enzymatic complex to adenosine phosphosulfate through the addition of adenine from a molecule of ATP, along with one phosphate group. Adenosine phosphosulfate is further converted to phoaphoadenosine phosphosulfate through an ATP hydrolysis and dehydrogenation reaction by the adenylyl-sulfate kinase. Phoaphoadenosine phosphosulfate is finally dehydrogenated and converted to sulfite by phosphoadenosine phosphosulfate reductase. This reaction requires magnesium, and adenosine 3',5'-diphosphate is the bi-product. A thioredoxin is also oxidized. Sulfite can also be produced from the dehydrogenation of cyanide along with the conversion of thiosulfate to thiocyanate by the thiosulfate sulfurtransferase enzymatic complex. Sulfite next undergoes a series of reactions that lead to the production of pyruvic acid, which is a precursor for pathways such as gluconeogenesis. The first reaction in this series is the conversion of sulfite to hydrogen sulfide through hygrogenation and the deoxygenation of sulfite to form a water molecule. The reaction is catalyzed by the sulfite reductase [NADPH] flavoprotein alpha and beta components. Siroheme, 4Fe-4S, flavin mononucleotide, and FAD function as cofactors or prosthetic groups. Hydrogen sulfide next undergoes dehydrogenation in a reversible reaction to form L-Cysteine and acetic acid, via the cysteine synthase complex and the coenzyme pyridoxal 5'-phosphate. L-Cysteine is dehydrogenated and converted to 2-aminoacrylic acid (a bronsted acid) and hydrogen sulfide(which may be reused) by a larger enzymatic complex composed of cysteine synthase A/B, protein malY, cystathionine-β-lyase, and tryptophanase, along with the coenzyme pyridoxal 5'-phosphate. 2-aminoacrylic acid isomerizes to 2-iminopropanoate, which along with a water molecule and a hydrogen ion is lastly converted to pyruvic acid and ammonium in a spontaneous fashion. The second possible initial starting point for sulfur metabolism is the import of taurine(an alternate sulfur source) into the cytoplasm via the taurine ABC transporter complex. Taurine, oxoglutaric acid, and oxygen are converted to sulfite by the alpha-ketoglutarate-dependent taurine dioxygenase. Carbon dioxide, succinic acid, and aminoacetaldehyde are bi-products of this reaction. Sulfite next enters pyruvic acid synthesis as already described. The third variant of sulfur metabolism starts with the import of an alkyl sulfate, in this case 1-butanesulfonate, into the cytoplasm via an aliphatic sulfonate ABC transporter complex which hydrolyses ATP. 1-butanesulfonate is dehydrogenated and along with oxygen is converted to sulfite and betaine aldehyde by the FMNH2-dependent alkanesulfonate monooxygenase enzyme. Water and flavin mononucleotide(which is used in a subsequent reaction as a prosthetic group) are also produced. Sulfite is next converted to pyruvic acid by the process already described.

References
PMID 2185135, PMID 1316900, PMID 9278503, PMID 16738553, PMID 1332767, PMID 14672665, PMID 7982894, PMID 9205837, PMID 2550423, PMID 2670946, PMID 2188958

Pathway: Sulfur Metabolism (Ethanesulfonate) (SMP0420845)